SRR9206305.asm1 (Gibbons-Lab/2021_microbiome_course_data): Galactose metabolism
Organism: an organism or community that the file does not name
5 reactions and 4 genes.
The model file names no subsystems; reactions are grouped by the subsystem or pathway that their identifiers have in BiGG, VMH, KEGG or MetaCyc, so a group may be only a fragment of its pathway.

1. Galactose-6-phosphate isomerase (GAL6PI)
   D-Galactose 6-phosphate <-> D-Tagatose 6-phosphate  (cytosol)

2. CT6PT
   CTP + D-Tagatose 6-phosphate -> CDP + H+ + D-Tagatose 1,6-biphosphate  (cytosol)
   Genes: k141_119_1

3. UT6PT
   D-Tagatose 6-phosphate + UTP -> H+ + D-Tagatose 1,6-biphosphate + UDP  (cytosol)
   Genes: k141_119_1

4. Aldose 1-epimerase (galactose) (GALM2), EC 5.1.3.3
   Beta D-Galactose -> D-Galactose  (cytosol)
   Genes: k141_214_1 or k141_62_20

5. Raffinose galactohydrolase (RAFGH), EC 3.2.1.22
   H2O + Raffinose -> D-Galactose + Sucrose  (cytosol)
   Genes: k141_129_41

Genes: k141_119_1, k141_214_1, k141_62_20, k141_129_41